Cardiolipin Biosynthesis CL(8:0/14:0/i-16:0/25:0) (SMP0230425)

Organism: Homo sapiens
Category: Metabolite Pathway / Metabolic

Summary
Cardiolipin (CL) is an important component of the inner mitochondrial membrane where it constitutes about 20% of the total lipid composition. It is essential for the optimal function of numerous enzymes that are involved in mitochondrial energy metabolism (Wikipedia). Cardiolipin biosynthesis occurs mainly in the mitochondria, but there also exists an alternative synthesis route for CDP-diacylglycerol that takes place in the endoplasmic reticulum. This second route may supplement this pathway. All membrane-localized enzymes are coloured dark green in the image. First, dihydroxyacetone phosphate (or glycerone phosphate) from glycolysis is used by the cytosolic enzyme glycerol-3-phosphate dehydrogenase [NAD(+)] to synthesize sn-glycerol 3-phosphate. Second, the mitochondrial outer membrane enzyme glycerol-3-phosphate acyltransferase esterifies an acyl-group to the sn-1 position of sn-glycerol 3-phosphate to form 1-acyl-sn-glycerol 3-phosphate (lysophosphatidic acid or LPA). Third, the enzyme 1-acyl-sn-glycerol-3-phosphate acyltransferase converts LPA into phosphatidic acid (PA or 1,2-diacyl-sn-glycerol 3-phosphate) by esterifying an acyl-group to the sn-2 position of the glycerol backbone. PA is then transferred to the inner mitochondrial membrane to continue cardiolipin synthesis. Fourth, magnesium-dependent phosphatidate cytidylyltransferase catalyzes the conversion of PA into CDP-diacylglycerol. Fifth, CDP-diacylglycerol--glycerol-3-phosphate 3-phosphatidyltransferase synthesizes phosphatidylglycerophosphate (PGP). Sixth, phosphatidylglycerophosphatase and protein-tyrosine phosphatase dephosphorylates PGP to form phosphatidylglycerol (PG). Last, cardiolipin synthase catalyzes the synthesis of cardiolipin by transferring a phosphatidyl group from a second CDP-diacylglycerol to PG. It requires a divalent metal cation cofactor.

Proteins
Glycerol-3-phosphate dehydrogenase [NAD(+)], cytoplasmic (GPD1, P21695); 1-Acyl-sn-glycerol-3-phosphate acyltransferase epsilon (AGPAT5, Q9NUQ2); Phosphatidate cytidylyltransferase 2 (CDS2, O95674); CDP-diacylglycerol--glycerol-3-phosphate 3-phosphatidyltransferase, mitochondrial (PGS1, Q32NB8); Phosphatidylglycerophosphatase and protein-tyrosine phosphatase 1 (PTPMT1, Q8WUK0); Cardiolipin synthase (CRLS1, Q9UJA2); Glycerol-3-phosphate acyltransferase

Genes in the diagram
GPAM

Metabolites
Coenzyme A; Cytidine monophosphate; Cytidine triphosphate; Dihydroxyacetone phosphate; Glycerol 3-phosphate; Hydrogen Ion; LysoPA(8:0/0:0); NAD; NADH; Octanoyl-CoA; PA(8:0/14:0); PG(16:0/16:0); Phosphate; Pyrophosphate; Tetradecanoyl-CoA ; Water

Reactions among these elements
1. Dihydroxyacetone phosphate + NADH => Glycerol 3-phosphate + NAD; catalysed by Glycerol-3-phosphate dehydrogenase [NAD(+)], cytoplasmic (GPD1)
2. Octanoyl-CoA + Glycerol 3-phosphate => Coenzyme A + LysoPA(8:0/0:0); catalysed by Glycerol-3-phosphate acyltransferase (GPAM)
3. LysoPA(8:0/0:0) + Tetradecanoyl-CoA  => Coenzyme A + PA(8:0/14:0); catalysed by 1-Acyl-sn-glycerol-3-phosphate acyltransferase epsilon

References
PMID 16678169, PMID 21173190, PMID 22409430, PMID 16460752, PMID 24549054, PMID 7772607, PMID 14702039, PMID 17974005